reduced_model_S18 (LewisLabUCSD/iCHO3K): PROPANOATE METABOLISM
Organism: an organism or community that the file does not name
8 reactions and 17 genes.

reaction | equation | compartment | EC | gene rule | PMID
r0365: 3-hydroxypropionate dehydrogenase | nicotinamide adenine dinucleotide + 3-hydroxypropanoate => proton + nicotinamide adenine dinucleotide - reduced + malonate semialdehyde | mitochondrion | 1.1.1.59 | - | -
MMSAD3m: methylmalonate-semialdehyde dehydrogenase (malonic semialdehyde), mitochondrial | coenzyme a + nicotinamide adenine dinucleotide + malonate semialdehyde => acetyl-coa + nicotinamide adenine dinucleotide - reduced + co2 | mitochondrion | 1.2.1, 1.2.1.18, 1.2.1.27 | Aldh6a1 | -
2HBO: 2-Hydroxybutyrate:NAD+ oxidoreductase | nicotinamide adenine dinucleotide + 2 hydroxybutyrate c4h7o3 <=> proton + nicotinamide adenine dinucleotide - reduced + 2-oxobutanoate | cytosol | 1.1.1.27 | Ldha or Ldhb or Uevld or Ldhd or LOC100770821 or LOC100751672 | -
ACCOAL: acetate-CoA ligase (ADP-forming) | atp c10h12n5o13p3 + coenzyme a + propionate (n-c3:0) => phosphate + adp c10h12n5o10p2 + propanoyl-coa | cytosol | 6.2.1.13 | Acss2 | -
ACS2: acetyl-CoA synthase (propionate) | atp c10h12n5o13p3 + coenzyme a + propionate (n-c3:0) => amp c10h12n5o7p + diphosphate + propanoyl-coa | cytosol | 6.2.1.17 | Aacs or Acss2 | -
ADCim: Acetoacetate decarboxylation (irreversible), mitochondrial | proton + acetoacetate => co2 + Acetone | mitochondrion | 4.1.1.4 | - | -
r1154: EC:1.2.7.2 | coenzyme a + nicotinamide adenine dinucleotide + 2-oxobutanoate <=> nicotinamide adenine dinucleotide - reduced + co2 + propanoyl-coa | mitochondrion | - | Bckdha and Bckdhb and Dld and LOC100759869 | -
PPCOAOm: Propanoyl-CoA:FAD 2,3-oxidoreductase, mitochondrial | flavin adenine dinucleotide oxidized + propanoyl-coa => flavin adenine dinucleotide reduced + acryloyl-coa(4-) | mitochondrion | 1.3.8.7 | Acad8 or Acad9 or Acads or Acadsb | -